CHCC10675 (Chrats-Melkonian/mi_cheese): Methylglyoxal Metabolism
Organism: an organism or community that the file does not name
4 reactions and 5 genes.
The model file names no subsystems; reactions are grouped by the subsystem or pathway that their identifiers have in BiGG, VMH, KEGG or MetaCyc, so a group may be only a fragment of its pathway.

reaction | equation | compartment | EC | gene rule | PMID
GLYOX: Hydroxyacylglutathione hydrolase | H2O + (R)-S-Lactoylglutathione => Reduced glutathione + H+ + D-Lactate | cytosol | 3.1.2.6 | CHCC10675_ID_61_18 | -
MGSA: Methylglyoxal synthase | Dihydroxyacetone phosphate => Methylglyoxal + Phosphate | cytosol | 4.2.3.3 | CHCC10675_ID_10_49 (can also be spontaneous) | -
ALR2: Aldose reductase (methylglyoxal) | H+ + Methylglyoxal + NADPH => Acetol + NADP+ | cytosol | 1.1.1.- | CHCC10675_ID_22_67 or CHCC10675_ID_37_4 | -
LALDO3: L-Lactaldehyde:NADP+ 1-oxidoreductase | H+ + Methylglyoxal + NADPH => L-Lactaldehyde + NADP+ | cytosol | 1.2.1.49 | CHCC10675_ID_11_8 | -

Genes: CHCC10675_ID_22_67, CHCC10675_ID_37_4, CHCC10675_ID_61_18, CHCC10675_ID_11_8, CHCC10675_ID_10_49